Pyrimidine metabolism in Leptotrichia hofstadii
Subsystem of 157688.7 (emmamglass/ProbioticsAndWomensHealth), a genome-scale metabolic model of Leptotrichia hofstadii. It holds 57 reactions and 42 genes.
The model file names no subsystems; reactions are grouped by the subsystem or pathway that their identifiers have in BiGG, VMH, KEGG or MetaCyc, so a group may be only a fragment of its pathway.
The model names genes by KEGG entries, such as dod:DCS32_05305. These are probably homologs, not this organism's own genes.

- Hydracrylic acid + NADP <-> 3-Oxopropanoate + NADPH + H+ in the cytosol. 3-Hydroxypropionate:Nadp+ Oxidoreductase (EC 1.1.1.-, 1.1.1.298), encoded by dod:DCS32_05305 or sde:Sde_0091 or ssr:SALIVB_1337 or tum:CBW65_02140.
- H2O + 2 ATP + L-Glutamine + H2CO3 -> Carbamoylphosphate + 2 ADP + Phosphate + L-Glutamate + 2 H+ in the cytosol. CARBPSYN-RXN (EC 6.3.5.5), encoded by lhf:JCM16775_1718 or lhf:JCM16775_1717 or bfi:CIY_22920.
- L-Aspartate + Carbamoylphosphate -> N-Carbamoyl-L-aspartate + Phosphate + H+ in the cytosol. ASPCARBTRANS-RXN (EC 2.1.3.2), encoded by lhf:JCM16775_1542 or lhf:JCM16775_1543.
- H+ + N-Carbamoyl-L-aspartate <-> H2O + S-Dihydroorotate in the cytosol. Dihydroorotase (EC 3.5.2.3), encoded by lhf:JCM16775_1538.
- S-Dihydroorotate + NAD <-> Orotate + NADH + H+ in the cytosol. (S)-Dihydroorotate:Nad+ Oxidoreductase (EC 1.3.1.14, 1.3.3.2), encoded by teu:TEU_04195.
- PPi + H+ + Orotidylic acid <-> PRPP + Orotate in the cytosol. OPRT (EC 2.4.2.10), encoded by lwd:JCM16777_0705 or lte:JMUB4039_1127.
- Uracil + PRPP -> PPi + H+ + UMP in the cytosol. UMP diphosphorylase (EC 2.4.2.9), encoded by lhf:JCM16775_0220.
- ATP + H+ + UMP <-> ADP + UDP in the cytosol. Ump Kinase (EC 2.7.4.14, 2.7.4.22, 2.7.4.4), encoded by lhf:JCM16775_1837 or lhf:JCM16775_0866.
- H2O + UMP -> Phosphate + Uridine in the cytosol. Rxnqt-4150 (EC 3.1.3.5), encoded by ceu:A7L45_18780 or lhf:JCM16775_0284 or lhf:JCM16775_0300.
- Uridine + Phosphate <-> Ribose 1-phosphate + Uracil in the cytosol. Uridine:Phosphate Alpha-D-Ribosyltransferase (EC 2.4.2.2, 2.4.2.3), encoded by lhf:JCM16775_1575.
- Deoxyuridine + Phosphate <-> Uracil + deoxyribose-1-phosphate in the cytosol. deoxyuridine:orthophosphate 2-deoxy-D-ribosyltransferase (EC 2.4.2.1, 2.4.2.23, 2.4.2.3), encoded by lhf:JCM16775_1575 or lhf:JCM16775_1585.
- Thymidine + Phosphate <-> deoxyribose-1-phosphate + Thymine in the cytosol. Thymidine:Phosphate Deoxy-Alpha-D-Ribosyltransferase (EC 2.4.2.2, 2.4.2.4), encoded by lhf:JCM16775_1575.
- Cytosine + Ribose 1-phosphate -> Cytidine + Phosphate in the cytosol. Cytidine:orthophosphate alpha-D-ribosyltransferase (EC 2.4.2.2), encoded by lhf:JCM16775_1575.
- H2O + H+ + Cytidine <-> NH3 + Uridine in the cytosol. Cytidine Deaminase (EC 3.5.4.5), encoded by lhf:JCM16775_1436.
- ITP + Uridine <-> IDP + H+ + UMP in the cytosol. ITP:uridine 5'-phosphotransferase (EC 2.7.1.48), encoded by lhf:JCM16775_1491.
- ITP + Cytidine <-> CMP + H+ + IDP in the cytosol. ITP:cytidine 5'-phosphotransferase (EC 2.7.1.48), encoded by lhf:JCM16775_1491.
- Uridine + dUTP <-> H+ + UMP + dUDP in the cytosol. dUTP:uridine 5'-phosphotransferase (EC 2.7.1.48), encoded by lhf:JCM16775_1491.
- dGTP + Uridine <-> H+ + UMP + dGDP in the cytosol. dGTP:uridine 5'-phosphotransferase (EC 2.7.1.48), encoded by lhf:JCM16775_1491.
- GTP + Uridine <-> GDP + H+ + UMP in the cytosol. GTP:uridine 5'-phosphotransferase (EC 2.7.1.48), encoded by lhf:JCM16775_1491.
- UTP + Uridine <-> UDP + H+ + UMP in the cytosol. UTP:uridine 5'-phosphotransferase (EC 2.7.1.48), encoded by lhf:JCM16775_1491.
- Uridine + dCTP <-> H+ + UMP + dCDP in the cytosol. dCTP:uridine 5'-phosphotransferase (EC 2.7.1.48), encoded by lhf:JCM16775_1491.
- Uridine + TTP <-> H+ + UMP + dTDP in the cytosol. dTTP:uridine 5'-phosphotransferase (EC 2.7.1.48), encoded by lhf:JCM16775_1491.
- ATP + Uridine <-> ADP + H+ + UMP in the cytosol. ATP:uridine 5'-phosphotransferase (EC 2.7.1.48), encoded by lhf:JCM16775_1491.
- dATP + Uridine <-> H+ + UMP + dADP in the cytosol. dATP:uridine 5'-phosphotransferase (EC 2.7.1.48), encoded by lhf:JCM16775_1491.
- dATP + Cytidine <-> CMP + H+ + dADP in the cytosol. dATP:cytidine 5'-phosphotransferase (EC 2.7.1.48), encoded by lhf:JCM16775_1491.
- ATP + H+ + dTMP <-> dTDP + ADP in the cytosol. Thymidylate Kinase (EC 2.7.4.12, 2.7.4.13, 2.7.4.9), encoded by lhf:JCM16775_1049.
- TTP + Cytidine <-> CMP + H+ + dTDP in the cytosol. dTTP:cytidine 5'-phosphotransferase (EC 2.7.1.48), encoded by lhf:JCM16775_1491.
- dCMP + ATP + H+ <-> dCDP + ADP in the cytosol. Cytidylate Kinase (EC 2.7.4.14, 2.7.4.25), encoded by lhf:JCM16775_1837.
- CDP + trdrd <-> H2O + dCDP + trdox in the cytosol. 2'-Deoxycytidine diphosphate:oxidized-thioredoxin 2'-oxidoreductase (EC 1.17.4.1), encoded by lhf:JCM16775_1405 or pzi:CWO85_01355 or lhf:JCM16775_1410.
- dCTP + Cytidine <-> CMP + H+ + dCDP in the cytosol. dCTP:cytidine 5'-phosphotransferase (EC 2.7.1.48), encoded by lhf:JCM16775_1491.
- trdox + NADPH + H+ <-> trdrd + NADP in the cytosol. Thioredoxin Reductase (Nadph) (EC 1.6.4.5, 1.8.1.9), encoded by git:C6V83_10585 or mdu:MDUV_44170 or fmo:C4N19_05435 or lhf:JCM16775_0297 or kol:Kole_0306.
- UDP + trdrd <-> H2O + dUDP + trdox in the cytosol. 2'-Deoxyuridine 5'-diphosphate:oxidized-thioredoxin (EC 1.17.4.1), encoded by lhf:JCM16775_1405 or pzi:CWO85_01355 or lhf:JCM16775_1410.
- ATP + H+ + dUMP <-> dUDP + ADP in the cytosol. ATP:dUMP phosphotransferase (EC 2.7.4.4, 2.7.4.9), encoded by lhf:JCM16775_1049.
- dUTP + Cytidine <-> CMP + H+ + dUDP in the cytosol. dUTP:cytidine 5'-phosphotransferase (EC 2.7.1.48), encoded by lhf:JCM16775_1491.
- dGTP + Cytidine <-> CMP + H+ + dGDP in the cytosol. dGTP:cytidine 5'-phosphotransferase (EC 2.7.1.48), encoded by lhf:JCM16775_1491.
- UTP + Cytidine <-> UDP + CMP + H+ in the cytosol. UTP:cytidine 5'-phosphotransferase (EC 2.7.1.48), encoded by lhf:JCM16775_1491.
- ATP + Cytidine <-> ADP + CMP + H+ in the cytosol. ATP:cytidine 5'-phosphotransferase (EC 2.7.1.-, 2.7.1.213, 2.7.1.48), encoded by lhf:JCM16775_1491.
- GTP + Cytidine <-> GDP + CMP + H+ in the cytosol. GTP:cytidine 5'-phosphotransferase (EC 2.7.1.-, 2.7.1.48), encoded by lhf:JCM16775_1491.
- O2 + S-Dihydroorotate -> H2O2 + Orotate in the cytosol. Dihydroorotate Dehydrogenase (Ambiguous) (EC 1.3.3.1, 1.3.98.1), encoded by lhf:JCM16775_2172.
- dUTP + H2O -> PPi + 2 H+ + dUMP in the cytosol. Dutp Pyrophosphatase (EC 3.6.1.19, 3.6.1.23), encoded by lhg:JMUB5056_0509 or ntr:B0W44_04475 or gct:GC56T3_0826.
- 5-10-Methylenetetrahydrofolate + dUMP -> dTMP + Dihydrofolate in the cytosol. 5,10-Methylenetetrahydrofolate:dUMP C-methyltransferase (EC 2.1.1.45), encoded by lhf:JCM16775_1851.
- H2O + dTMP -> Phosphate + Thymidine in the cytosol. 5'-nucleotidase (dTMP) (EC 3.1.3.35, 3.1.3.5), encoded by ceu:A7L45_18780 or lhf:JCM16775_0284 or lhf:JCM16775_0300.
- Thymidine + ATP <-> dTMP + ADP + H+ in the cytosol. ATP:thymidine 5'-phosphotransferase (EC 2.7.1.21), encoded by lhf:JCM16775_1092.
- H2O + dUMP -> Phosphate + Deoxyuridine in the cytosol. 5'-Nucleotidase (Dump) (EC 3.1.3.5), encoded by ceu:A7L45_18780 or lhf:JCM16775_0284 or lhf:JCM16775_0300.
- ATP + Deoxyuridine <-> ADP + H+ + dUMP in the cytosol. ATP:deoxyuridine 5'-phosphotransferase (EC 2.7.1.21), encoded by lhf:JCM16775_1092.
- H2O + H+ + dCMP <-> NH3 + dUMP in the cytosol. Dcmp Aminohydrolase (EC 3.5.4.12), encoded by lhf:JCM16775_0970.
- H2O + H+ + Deoxycytidine <-> NH3 + Deoxyuridine in the cytosol. Deoxycytidine aminohydrolase (EC 3.5.4.14, 3.5.4.5), encoded by lhf:JCM16775_1436.
- Orotidylic acid + H+ -> CO2 + UMP in the cytosol. ODCase (EC 4.1.1.23), encoded by lhf:JCM16775_1540.
- ATP + CMP + H+ <-> CDP + ADP in the cytosol. Cytidylate Kinase (EC 2.7.4.14, 2.7.4.25), encoded by lhf:JCM16775_1837.
- H2O + dCMP -> Deoxycytidine + Phosphate in the cytosol. 5'-Nucleotidase (Dcmp) (EC 3.1.3.-, 3.1.3.5), encoded by ceu:A7L45_18780 or lhf:JCM16775_0284 or lhf:JCM16775_0300.
- 2',3'-Cyclic UMP + H2O <-> 3'-UMP + H+ in the cytosol. 2',3'-Cyclic UMP 3'-nucleotidohydrolase (EC 3.1.4.16), encoded by ceu:A7L45_18780 or lhf:JCM16775_0286.
- H2O + 3'-UMP -> Phosphate + Uridine in the cytosol. 3'-nucleotidase (3'-UMP) (EC 3.1.3.6), encoded by ceu:A7L45_18780 or lhf:JCM16775_0286.
- H2O + CMP -> Phosphate + Cytidine in the cytosol. Cytidine-5'-Monophosphate Phosphohydrolase (EC 3.1.3.5, 3.1.3.91), encoded by ceu:A7L45_18780 or lhf:JCM16775_0284 or lhf:JCM16775_0300.
- 2',3'-Cyclic CMP + H2O <-> 3'-CMP + H+ in the cytosol. 2',3'-Cyclic CMP 3'-nucleotidohydrolase (EC 3.1.4.16), encoded by ceu:A7L45_18780 or lhf:JCM16775_0286.
- H2O + 3'-CMP -> Phosphate + Cytidine in the cytosol. 3'-nucleotidase (3'-cMP) (EC 3.1.3.6), encoded by ceu:A7L45_18780 or lhf:JCM16775_0286.
- UTP + H2O + ATP + L-Glutamine -> ADP + Phosphate + L-Glutamate + CTP + 2 H+ in the cytosol. CTP synthase (EC 6.3.4.2), encoded by lhf:JCM16775_2254.
- ATP + NH3 + UTP -> ADP + Phosphate + CTP + 2 H+ in the cytosol. Utp:Ammonia Ligase (Adp-Forming) (EC 6.3.4.2), encoded by lhf:JCM16775_2254.